One subsystem of E. coli iJR904 (bioasp/meneco-pp), a genome-scale metabolic model of an organism or community that the file does not name: 12 reactions.
The model file names no subsystems; reactions are grouped by the subsystem or pathway that their identifiers have in BiGG, VMH, KEGG or MetaCyc, so a group may be only a fragment of its pathway.

1. 3-dehydroquinate synthase, EC 4.2.3.4
   2-Dehydro-3-deoxy-D-arabino-heptonate 7-phosphate → Phosphate + 3-Dehydroquinate  (cytosol)

2. Phenylalanine transaminase, EC 2.6.1.1, 2.6.1.5, 2.6.1.57
   2-Oxoglutarate + phe-L ⇌ glu-L + Phenylpyruvate  (cytosol)

3. Tyrosine transaminase, EC 2.6.1.1, 2.6.1.5, 2.6.1.57
   2-Oxoglutarate + tyr-L ⇌ glu-L + 3-(4-Hydroxyphenyl)pyruvate  (cytosol)

4. Phosphoribosylanthranilate isomerase (irreversible), EC 5.3.1.24
   N-(5-Phospho-D-ribosyl)anthranilate → 1-(2-Carboxyphenylamino)-1-deoxy-D-ribulose 5-phosphate  (cytosol)

5. Indole-3-glycerol-phosphate synthase, EC 4.1.1.48
   1-(2-Carboxyphenylamino)-1-deoxy-D-ribulose 5-phosphate + H+ → CO2 + C'-(3-Indolyl)-glycerol 3-phosphate + H2O  (cytosol)

6. Tryptophan synthase (indoleglycerol phosphate), EC 4.2.1.20
   C'-(3-Indolyl)-glycerol 3-phosphate + ser-L → trp-L + H2O + Glyceraldehyde 3-phosphate  (cytosol)

7. Tryptophanase (L-tryptophan), EC 4.1.99.1
   H2O + trp-L ⇌ Pyruvate + Indole + Ammonium  (cytosol)

8. 3-phosphoshikimate 1-carboxyvinyltransferase, EC 2.5.1.19
   Phosphoenolpyruvate + Shikimate 5-phosphate ⇌ Phosphate + 5-O-(1-Carboxyvinyl)-3-phosphoshikimate  (cytosol)

9. Chorismate synthase, EC 4.2.3.5
   5-O-(1-Carboxyvinyl)-3-phosphoshikimate → Phosphate + Chorismate  (cytosol)

10. Anthranilate synthase, EC 4.1.3.27
   Chorismate + gln-L → Pyruvate + H+ + glu-L + Anthranilate  (cytosol)

11. Chorismate mutase, EC 5.4.99.5
   Chorismate → Prephenate  (cytosol)

12. Prephenate dehydrogenase, EC 1.3.1.12
   NAD+ + Prephenate → CO2 + NADH + 3-(4-Hydroxyphenyl)pyruvate  (cytosol)

Subsystem: Tyrosine, Tryptophan, and Phenylalanine Metabolism